One subsystem of 997879.7 (emmamglass/PATHGENN), a genome-scale metabolic model of Bacteroides fragilis CL03T12C07: 73 reactions and 97 genes.
The model file names no subsystems; reactions are grouped by the subsystem or pathway that their identifiers have in BiGG, VMH, KEGG or MetaCyc, so a group may be only a fragment of its pathway.
Gene identifiers with a prefix, such as bfr:BF1808, appear to be sequence matches in KEGG and can belong to other species.

1. 2',3'-Cyclic GMP 3'-nucleotidohydrolase, EC 3.1.4.16
   2',3'-Cyclic GMP + H2O <-> Gp + H+  (cytosol)
   Genes: bfr:BF1808 or ova:OBV_40530

2. 3'-nucleotidase (GMP), EC 3.1.3.6
   H2O + Gp -> Guanosine + Phosphate  (cytosol)
   Genes: bfr:BF1808 or ova:OBV_40530

3. 5'-AMP nucleotidase, EC 3.1.3.5
   H2O + GMP <-> Phosphate + Guanosine  (cytosol)
   Genes: dun:FDZ78_08885 or pdi:BDI_1439 or bfg:BF638R_0634 or bfr:BF0565 or ibu:IB211_02953c or bfr:BF0770

4. 2',3'-Cyclic AMP 3'-nucleotidohydrolase, EC 3.1.4.16
   2',3'-Cyclic AMP + H2O <-> 3'-AMP + H+  (cytosol)
   Genes: bfr:BF1808 or ova:OBV_40530

5. 3'-Adenosine monophosphate phosphohydrolase, EC 3.1.3.6
   H2O + 3'-AMP -> Adenosine + Phosphate  (cytosol)
   Genes: bfr:BF1808 or ova:OBV_40530

6. Purine Nucleoside Phosphorylase, EC 2.4.2.1
   Phosphate + Adenosine <-> Adenine + Ribose 1-phosphate  (cytosol)
   Genes: bfr:BF3453

7. Deoxyadenosine:orthophosphate ribosyltransferase, EC 2.4.2.1
   Adenine + deoxyribose-1-phosphate -> Deoxyadenosine + Phosphate  (cytosol)
   Genes: bfr:BF3453

8. Amp Phosphoribohydrolase, EC 3.2.2.4
   H2O + AMP <-> alpha-D-Ribose 5-phosphate + Adenine  (cytosol)
   Genes: bfr:BF2395

9. ADENPRIBOSYLTRAN-RXN, EC 2.4.2.7, 2.4.2.8
   PRPP + Adenine -> PPi + AMP + H+  (cytosol)
   Genes: bfg:BF638R_0100 or bfr:BF1119 or paeu:BN889_05176

10. Inosine:Phosphate Alpha-D-Ribosyltransferase, EC 2.4.2.1, 2.4.2.15
   HYXN + Ribose 1-phosphate -> Inosine + Phosphate  (cytosol)
   Genes: bfr:BF3453

11. 5'-AMP nucleotidase, EC 3.1.3.5, 3.1.3.99
   H2O + IMP <-> Phosphate + Inosine  (cytosol)
   Genes: dun:FDZ78_08885 or pdi:BDI_1439 or bfg:BF638R_0634 or bfr:BF0565 or ibu:IB211_02953c or bfr:BF0770

12. Xanthosine:Orthophosphate Ribosyltransferase, EC 2.4.2.-, 2.4.2.1
   XAN + Ribose 1-phosphate -> Xanthosine + Phosphate  (cytosol)
   Genes: bfr:BF3453

13. Purine Nucleoside Phosphorylase, EC 2.4.2.1, 2.4.2.15
   Guanine + Ribose 1-phosphate -> Phosphate + Guanosine  (cytosol)
   Genes: bfr:BF3453

14. Adp-Ribose Pyrophosphatase, EC 3.6.1.-, 3.6.1.13, 3.6.1.21
   ADPribose + H2O -> AMP + ribose-5-phosphate + 2 H+  (cytosol)
   Genes: minf:MESINF_1747 or bfr:BF4292

15. Adenylate Cyclase, Nucleus, EC 4.6.1.1
   ATP -> cAMP + PPi + H+  (cytosol)
   Genes: mesw:A9K65_013865 or oac:Oscil6304_3947 or aba:Acid345_2395 or sulr:B649_05835 or oxy:HCG48_24790 or arp:NIES39_E02730 or add:HUW48_09885 or scu:SCE1572_30115 or len:LEP3755_10520 or rga:RGR602_CH00817 or ter:Tery_3412 or lfs:HFV01_24045 or bfs:BF9343_0316 or rhl:LPU83_pLPU83d0820 or lep:Lepto7376_4199 or bof:FQV39_14950 or oac:Oscil6304_5106

16. Adenosine 3',5'-Phosphate 5'-Nucleotidohydrolase, Nucleus, EC 3.1.4.17, 3.1.4.53
   H2O + cAMP -> AMP + H+  (cytosol)
   Genes: tah:SU86_008830 or dth:DICTH_1556 or fsy:FsymDg_3445 or ccoh:SAMEA4530647_0482 or dfe:Dfer_0992 or tee:Tel_05955

17. Guanylate Cyclase, Nucleus, EC 4.6.1.1, 4.6.1.2
   GTP -> cGMP + PPi + H+  (cytosol)
   Genes: mesw:A9K65_013865 or oac:Oscil6304_3947 or aba:Acid345_2395 or sulr:B649_05835 or oxy:HCG48_24790 or arp:NIES39_E02730 or add:HUW48_09885 or scu:SCE1572_30115 or len:LEP3755_10520 or rga:RGR602_CH00817 or ter:Tery_3412 or lfs:HFV01_24045 or bfs:BF9343_0316 or rhl:LPU83_pLPU83d0820 or lep:Lepto7376_4199 or bof:FQV39_14950 or oac:Oscil6304_5106

18. Deoxyguanosine:orthophosphate ribosyltransferase, EC 2.4.2.1, 2.4.2.4
   Guanine + deoxyribose-1-phosphate -> Deoxyguanosine + Phosphate  (cytosol)
   Genes: bfr:BF3453

19. dGTP triphosphohydrolase, EC 3.1.5.1
   H2O + dGTP <-> Deoxyguanosine + H+ + Triphosphate  (cytosol)
   Genes: bfr:BF0323

20. Deoxyinosine:orthophosphate ribosyltransferase, EC 2.4.2.1, 2.4.2.4
   HYXN + deoxyribose-1-phosphate -> Deoxyinosine + Phosphate  (cytosol)
   Genes: bfr:BF3453

21. 5-carboxyamino-1-(5-phospho-D-ribosyl)imidazole carboxymutase, EC 5.4.99.18
   5'-Phosphoribosyl-4-carboxy-5-aminoimidazole -> 5-phosphoribosyl-5-carboxyaminoimidazole + H+  (cytosol)
   Genes: bfr:BF4364

22. Atp:Damp Phosphotransferase, EC 2.7.4.11, 2.7.4.3
   dAMP + ATP + H+ <-> dADP + ADP  (cytosol)
   Genes: dte:Dester_0118 or bfr:BF1120

23. dATP:pyruvate 2-O-phosphotransferase, EC 2.7.1.40
   Phosphoenolpyruvate + H+ + dADP <-> dATP + Pyruvate  (cytosol)
   Genes: bfr:BF4482

24. GTP:pyruvate 2-O-phosphotransferase, EC 2.7.1.40
   Phosphoenolpyruvate + GDP + H+ <-> Pyruvate + GTP  (cytosol)
   Genes: bfr:BF4482

25. dATP:pyruvate O2-phosphotransferase, EC 2.7.1.40
   dGDP + Phosphoenolpyruvate + H+ <-> dGTP + Pyruvate  (cytosol)
   Genes: bfr:BF4482

26. Dgdp Phosphotransferase, EC 2.7.4.6
   ATP + dGDP <-> ADP + dGTP  (cytosol)
   Genes: bfr:BF3960

27. 2'-Deoxyguanosine 5'-triphosphate diphosphohydrolase, EC 3.6.1.-, 3.6.1.19
   H2O + dGTP -> PPi + 2 H+ + dGMP  (cytosol)
   Genes: bfr:BF1048 or bfr:BF4588

28. 2'-Deoxyguanosine 5'-monophosphate phosphohydrolase, EC 3.1.3.5
   dGMP + H2O -> Phosphate + Deoxyguanosine  (cytosol)
   Genes: dun:FDZ78_08885 or pdi:BDI_1439 or bfg:BF638R_0634 or bfr:BF0565 or ibu:IB211_02953c or bfr:BF0770

29. Dgmp Phosphotransferase, EC 2.7.4.12, 2.7.4.8
   ATP + H+ + dGMP <-> ADP + dGDP  (cytosol)
   Genes: bfr:BF3707

30. 2'-Deoxyguanosine 5'-diphosphate:oxidized-thioredoxin, EC 1.17.4.1
   GDP + trdrd <-> H2O + dGDP + trdox  (cytosol)
   Genes: bfg:BF638R_2723 or bfr:BF2693 or pbq:C3V37_05905 or bfs:BF9343_3519

31. 2'-Deoxyadenosine 5'-diphosphate:oxidized-thioredoxin, EC 1.17.4.1
   ADP + trdrd <-> H2O + dADP + trdox  (cytosol)
   Genes: bfg:BF638R_2723 or bfr:BF2693 or pbq:C3V37_05905 or bfs:BF9343_3519

32. Dadp Phosphotransferase, EC 2.7.4.6
   ATP + dADP <-> ADP + dATP  (cytosol)
   Genes: bfr:BF3960

33. Adenylokinase, EC 2.7.4.3
   ATP + AMP + H+ <-> 2 ADP  (cytosol)
   Genes: dte:Dester_0118 or bfr:BF1120

34. 5'-Nucleotidase, EC 3.1.3.5
   H2O + AMP -> Phosphate + Adenosine  (cytosol)
   Genes: dun:FDZ78_08885 or pdi:BDI_1439 or bfg:BF638R_0634 or bfr:BF0565 or ibu:IB211_02953c or bfr:BF0770

35. 2'-Deoxyadenosine 5'-monophosphate phosphohydrolase, EC 3.1.3.5
   H2O + dAMP -> Phosphate + Deoxyadenosine  (cytosol)
   Genes: dun:FDZ78_08885 or pdi:BDI_1439 or bfg:BF638R_0634 or bfr:BF0565 or ibu:IB211_02953c or bfr:BF0770

36. Sulfate Adenylyltransferase, EC 2.7.7.4
   APS + PPi -> ATP + Sulfate  (cytosol)
   Genes: aol:S58_11700 or fer:FNB15_04195 or taz:TREAZ_1731 or alus:STSP2_00020 or fte:Fluta_3921 or thap:FNC98_04310 or bfr:BF1669 or bfr:BF1668 or bbt:BBta_6984 or rpb:RPB_1042

37. Adenylylsulfate Kinase, EC 2.7.1.25
   ATP + APS <-> 3-phosphoadenylylsulfate + ADP + H+  (cytosol)
   Genes: aol:S58_11700 or fer:FNB15_04195 or taz:TREAZ_1731 or alus:STSP2_00020 or bfg:BF638R_1678 or bbt:BBta_6984 or rpb:RPB_1042

38. Gtp Diphosphokinase, EC 2.7.6.5
   ATP + GTP <-> AMP + 2 H+ + Guanosine 5'-triphosphate,3'-diphosphate  (cytosol)
   Genes: bfr:BF2166 or bfg:BF638R_0734

39. Guanosine-5'-Triphosphate,3'-Diphosphate Pyrophosphatase, EC 3.6.1.11, 3.6.1.40
   Guanosine 5'-triphosphate,3'-diphosphate + H2O -> Phosphate + H+ + Guanosine 3',5'-bis(diphosphate)  (cytosol)
   Genes: tid:Thein_0147 or bfs:BF9343_2587 or tav:G4V39_10830 or top:TOPB45_0837

40. Guanosine-3',5'-bis(diphosphate) 3'-pyrophosphohydrolase, EC 3.1.7.2
   H2O + Guanosine 3',5'-bis(diphosphate) -> PPi + GDP  (cytosol)
   Genes: bfr:BF2166 or bfg:BF638R_0734

41. Diphosphate 5-Phospho-Alpha-D-Ribosyltransferase, EC 2.4.2.22, 2.4.2.7, 2.4.2.8
   PRPP + Guanine -> PPi + H+ + GMP  (cytosol)
   Genes: bfg:BF638R_0100 or bfr:BF1692 or bfr:BF1119 or paeu:BN889_05176

42. Guanylate Kinase, EC 2.7.4.8
   ATP + H+ + GMP <-> ADP + GDP  (cytosol)
   Genes: bfr:BF3707

43. 1-(5'-Phosphoribosyl)-5-Amino-4-Imidazolecarboxamide:Pyrophosphate Phosphoribosyltransferase, EC 2.4.2.7
   5-Amino-4-imidazolecarboxyamide + PRPP -> AICAR + PPi + H+  (cytosol)
   Genes: bfg:BF638R_0100

44. 10-Formyltetrahydrofolate:5'-phosphoribosyl-5-amino-4-, EC 2.1.2.3
   10-Formyltetrahydrofolate + AICAR <-> Tetrahydrofolate + FAICAR  (cytosol)
   Genes: bfr:BF4101 or bfr:BF2666

45. Phosphoribosylglycinamide Formyltransferase, EC 2.1.2.2
   10-Formyltetrahydrofolate + GAR <-> H+ + Tetrahydrofolate + N-Formyl-GAR  (cytosol)
   Genes: bfs:BF9343_0178 or bfs:BF9343_2139

46. Phosphoribosylformylglycinamidine Synthase, EC 6.3.5.3
   H2O + ATP + L-Glutamine + N-Formyl-GAR -> ADP + Phosphate + L-Glutamate + H+ + 5'-Phosphoribosylformylglycinamidine  (cytosol)
   Genes: bfs:BF9343_3068

47. Phosphoribosylformylglycinamidine Cyclo-Ligase, EC 6.3.3.1
   5'-Phosphoribosylformylglycinamidine + ATP <-> AIR + ADP + Phosphate + H+  (cytosol)
   Genes: bfr:BF0911

48. IMP 1,2-hydrolase (decyclizing), EC 2.1.2.3, 3.5.4.10
   FAICAR -> IMP + H2O  (cytosol)
   Genes: bfr:BF4101 or bfr:BF2666

49. ADENYLOSUCCINATE-SYNTHASE-RXN, EC 6.3.4.4
   GTP + L-Aspartate + IMP -> Adenylosuccinate + Phosphate + GDP + 2 H+  (cytosol)
   Genes: bfr:BF3421

50. 6-N-(1,2-dicarboxyethyl)AMP AMP-lyase, EC 4.3.2.2
   Adenylosuccinate <-> AMP + Fumarate  (cytosol)
   Genes: bfr:BF4018

51. 6-N-(1,2-Dicarboxyethyl)Amp Amp-Lyase, EC 4.3.2.2
   SAICAR <-> Fumarate + AICAR  (cytosol)
   Genes: bfr:BF4018

52. IMP dehydrogenase, EC 1.1.1.205
   H2O + NAD + IMP <-> NADH + H+ + XMP  (cytosol)
   Genes: acre:ACRYA_0813 or bfs:BF9343_3255 or bfr:BF4075

53. Xanthosine 5'-Phosphate Phosphohydrolase, EC 3.1.3.5
   XMP + H2O -> Phosphate + Xanthosine  (cytosol)
   Genes: dun:FDZ78_08885 or pdi:BDI_1439 or bfg:BF638R_0634 or bfr:BF0565 or ibu:IB211_02953c or bfr:BF0770

54. Gmp Synthetase, EC 6.3.4.1, 6.3.5.2
   ATP + NH3 + XMP -> PPi + AMP + 3 H+ + GMP  (cytosol)
   Genes: bfr:BF0969

55. GMP synthase, EC 6.3.5.2
   H2O + ATP + L-Glutamine + XMP -> PPi + AMP + L-Glutamate + 3 H+ + GMP  (cytosol)
   Genes: bfr:BF0969

56. Glutamine Ribosylpyrophosphate 5-Phosphate Amidotransferase, EC 2.4.2.14
   H2O + L-Glutamine + PRPP -> PPi + L-Glutamate + H+ + 5-Phosphoribosylamine  (cytosol)
   Genes: bfs:BF9343_2577 or bfs:BF9343_1224

57. Phosphoribosylglycinamide Synthetase, EC 6.3.4.13
   Glycine + 5-Phosphoribosylamine + ATP -> GAR + ADP + Phosphate + H+  (cytosol)
   Genes: sul:SYO3AOP1_0555 or bfr:BF0084

58. 3.6.4.9-RXN, EC 3.6.1.15, 3.6.1.3, 3.6.1.5
   H2O + ATP -> ADP + Phosphate + H+  (cytosol)
   Genes: saf:SULAZ_1426 or sun:SUN_0789 or amt:Amet_1094 or cohn:KCTCHS21_32780 or mhd:Marky_2201 or bfr:BF2032 or nga:Ngar_c22130

59. ATP:IDP phosphotransferase, EC 2.7.4.6
   ATP + IDP <-> ADP + ITP  (cytosol)
   Genes: bfr:BF3960

60. Inosine 5'-triphosphate pyrophosphohydrolase, EC 3.6.1.-, 3.6.1.19, 3.6.1.8
   H2O + ITP -> PPi + 2 H+ + IMP  (cytosol)
   Genes: bfr:BF1048 or bfr:BF4588

61. ATP:ADP phosphatransferase
   ->
   Genes: bfr:BF3960 Closed in the default model.

62. Gdp Phosphotransferase, EC 2.7.4.6
   ATP + GDP <-> ADP + GTP  (cytosol)
   Genes: bfr:BF3960

63. Atp:Didp Phosphotransferase, EC 2.7.4.6
   dIDP + ATP <-> dITP + ADP  (cytosol)
   Genes: bfr:BF3960

64. 2'-Deoxyinosine-5'-triphosphate pyrophosphohydrolase, EC 3.6.1.-, 3.6.1.19
   H2O + dITP -> dIMP + PPi + 2 H+  (cytosol)
   Genes: bfr:BF1048 or bfr:BF4588

65. XTP pyrophosphohydrolase, EC 3.6.1.-, 3.6.1.19, 3.6.1.66
   XTP + H2O -> PPi + 2 H+ + XMP  (cytosol)
   Genes: bfr:BF1048 or bfr:BF4588

66. GTP diphosphohydrolase (diphosphate-forming), EC 3.6.1.19, 3.6.1.8
   H2O + GTP -> PPi + 2 H+ + GMP  (cytosol)
   Genes: bfr:BF1048 or bfr:BF4588

67. Hypoxanthine Phosphoribosyltransferase, EC 2.4.2.8
   PRPP + HYXN -> PPi + H+ + IMP  (cytosol)
   Genes: bfr:BF1119 or paeu:BN889_05176

68. APS:ATP adenylyltransferase, EC 2.7.7.53
   ATP + APS -> AppppA + Sulfate + H+  (cytosol)
   Genes: phn:PAEH1_10390 or mets:DK389_12320

69. ADP:ATP adenylyltransferase, EC 2.7.7.53
   ATP + ADP -> Phosphate + H+ + AppppA  (cytosol)
   Genes: phn:PAEH1_10390 or mets:DK389_12320

70. Guanine Deaminase, EC 3.5.4.3
   H2O + H+ + Guanine -> NH3 + XAN  (cytosol)
   Genes: bfs:BF9343_1564

71. Xmp:Pyrophosphate Phosphoribosyltransferase, EC 2.4.2.22, 2.4.2.8
   PRPP + XAN -> PPi + H+ + XMP  (cytosol)
   Genes: bfr:BF1692 or bfr:BF1119 or paeu:BN889_05176

72. Phosphoribosylaminoimidazole-Succinocarboxamide Synthetase, EC 6.3.2.6
   ATP + L-Aspartate + 5'-Phosphoribosyl-4-carboxy-5-aminoimidazole -> ADP + Phosphate + 2 H+ + SAICAR  (cytosol)
   Genes: bfr:BF0918

73. Bis(5'-Adenosyl)-Triphosphatase, EC 3.6.1.29
   ApppA + H2O -> ADP + AMP + H+  (cytosol)
   Genes: kba:A0U89_01885

Subsystem: Purine metabolism